Cardiolipin Biosynthesis CL(a-13:0/a-17:0/22:0/i-24:0) (SMP0418680)

Organism: Mus musculus
Category: Metabolite Pathway / Metabolic

Description
Cardiolipin (CL) is an important component of the inner mitochondrial membrane where it constitutes about 20% of the total lipid composition. It is essential for the optimal function of numerous enzymes that are involved in mitochondrial energy metabolism (Wikipedia). Cardiolipin biosynthesis occurs mainly in the mitochondria, but there also exists an alternative synthesis route for CDP-diacylglycerol that takes place in the endoplasmic reticulum. This second route may supplement this pathway. All membrane-localized enzymes are coloured dark green in the image. First, dihydroxyacetone phosphate (or glycerone phosphate) from glycolysis is used by the cytosolic enzyme glycerol-3-phosphate dehydrogenase [NAD(+)] to synthesize sn-glycerol 3-phosphate. Second, the mitochondrial outer membrane enzyme glycerol-3-phosphate acyltransferase esterifies an acyl-group to the sn-1 position of sn-glycerol 3-phosphate to form 1-acyl-sn-glycerol 3-phosphate (lysophosphatidic acid or LPA). Third, the enzyme 1-acyl-sn-glycerol-3-phosphate acyltransferase converts LPA into phosphatidic acid (PA or 1,2-diacyl-sn-glycerol 3-phosphate) by esterifying an acyl-group to the sn-2 position of the glycerol backbone. PA is then transferred to the inner mitochondrial membrane to continue cardiolipin synthesis. Fourth, magnesium-dependent phosphatidate cytidylyltransferase catalyzes the conversion of PA into CDP-diacylglycerol. Fifth, CDP-diacylglycerol--glycerol-3-phosphate 3-phosphatidyltransferase synthesizes phosphatidylglycerophosphate (PGP). Sixth, phosphatidylglycerophosphatase and protein-tyrosine phosphatase dephosphorylates PGP to form phosphatidylglycerol (PG). Last, cardiolipin synthase catalyzes the synthesis of cardiolipin by transferring a phosphatidyl group from a second CDP-diacylglycerol to PG. It requires a divalent metal cation cofactor.

Reactions among these elements
1. Dihydroxyacetone phosphate + NADH => Glycerol 3-phosphate + NAD; catalyst: Glycerol-3-phosphate dehydrogenase [NAD(+)], cytoplasmic (Gpd1)
2. Anteisotridecanoyl-CoA + Glycerol 3-phosphate => Coenzyme A + LysoPA(a-13:0/0:0); catalyst: Glycerol-3-phosphate acyltransferase
3. LysoPA(a-13:0/0:0) + Anteisoheptadecanoyl-CoA => PA(a-13:0/a-17:0) + Coenzyme A; catalyst: 1-Acyl-sn-glycerol-3-phosphate acyltransferase epsilon
4. Cytidine triphosphate + PA(a-13:0/a-17:0) => Pyrophosphate + CDP-DG(a-13:0/a-17:0); catalyst: Phosphatidate cytidylyltransferase 2
5. CDP-DG(a-13:0/a-17:0) + Glycerol 3-phosphate => PGP(a-13:0/a-17:0) + Cytidine monophosphate; catalyst: CDP-diacylglycerol--glycerol-3-phosphate 3-phosphatidyltransferase, mitochondrial

Proteins
Glycerol-3-phosphate dehydrogenase [NAD(+)], cytoplasmic (Gpd1, P13707); Glycerol-3-phosphate dehydrogenase [NAD(+)], cytoplasmic (Gpd1, Q5DTS5); 1-Acyl-sn-glycerol-3-phosphate acyltransferase epsilon (Agpat5, Q9D1E8); 1-acyl-sn-glycerol-3-phosphate acyltransferase epsilon (Agpat5, Q8CGN6); Phosphatidate cytidylyltransferase 2 (Cds2, Q99L43); Phosphatidate cytidylyltransferase 2 (Cds2, Q6NSU1); CDP-diacylglycerol--glycerol-3-phosphate 3-phosphatidyltransferase, mitochondrial (Pgs1, Q8BHF7); CDP-diacylglycerol--glycerol-3-phosphate 3-phosphatidyltransferase, mitochondrial (Pgs1, Q8R4R7); Phosphatidylglycerophosphatase and protein-tyrosine phosphatase 1 (Ptpmt1, Q66GT5); Phosphatidylglycerophosphatase and protein-tyrosine phosphatase 1 (Ptpmt1, Q9D622); Glycerol-3-phosphate acyltransferase; Cardiolipin synthase

Genes in the diagram
Gpam, Crls1

Metabolites
Anteisoheptadecanoyl-CoA; Anteisotridecanoyl-CoA; CDP-DG(a-13:0/a-17:0); Coenzyme A; Cytidine monophosphate; Cytidine triphosphate; Dihydroxyacetone phosphate; Glycerol 3-phosphate; Hydrogen Ion; LysoPA(a-13:0/0:0); NAD; NADH; PA(a-13:0/a-17:0); PG(16:0/16:0); PGP(a-13:0/a-17:0); Phosphate; Pyrophosphate; Water

References
PMID 3027100, PMID 3755721, PMID 3015943, PMID 1721057, PMID 16682971, PMID 16141072